One subsystem of AGORA2 Lactobacillus reuteri MM4 1A, a genome-scale metabolic model of Lactobacillus reuteri MM4 1A, version 2.01: 31 reactions and 31 genes.
Reactions are grouped by the subsystem they have in other AGORA2 strains.

- ATP + Cobinamide + H+ <=> Adenosyl cobinamide + triphosphate(5-) in the cytoplasm. Cobinamide adenyltransferase (EC 2.5.1.17), encoded by (548485.3.peg.103 and 548485.3.peg.104) or 548485.3.peg.115. MetaNetX MNXR81868.
- Adenosyl cobinamide + ATP => Adenosyl cobinamide phosphate + ADP + H+ in the cytoplasm. Adenosyl cobinamide kinase (EC 2.7.1.156), encoded by 548485.3.peg.140. MetaNetX MNXR81559.
- Adenosyl cobinamide phosphate + GTP + H+ => Adenosine-GDP-cobinamide + Diphosphate in the cytoplasm. Adenosyl cobinamide phosphate guanyltransferase (EC 2.7.1.156), encoded by 548485.3.140_35.peg. MetaNetX MNXR356.
- Adenosine-GDP-cobinamide + N1-(alpha-D-ribosyl)-5,6-dimethylbenzimidazole => Adenosylcobalamin + GMP + H+ in the cytoplasm. Adenosylcobalamin 5-phosphate synthase (EC 3.1.3.73), encoded by 548485.3.141_37.peg. MetaNetX MNXR81563.
- ATP + Cob(I)alamin + H+ <=> Adenosylcobalamin + triphosphate(5-) in the cytoplasm. cob(I)alamin adenosyltransferase (EC 2.5.1.17), encoded by (548485.3.peg.103 and 548485.3.peg.104) or 548485.3.peg.115. MetaNetX MNXR81874.
- Adenosyl cobinamide + GTP => Adenosyl cobinamide phosphate + GDP + H+ in the cytoplasm. Adenosyl cobinamide kinase (GTP) (EC 2.7.1.156), encoded by 548485.3.peg.140. MetaNetX MNXR85460.
- S-Adenosyl-L-methionine + cobalt-precorrin 3 => S-Adenosyl-L-homocysteine + cobalt-precorrin 4 in the cytoplasm. precorrin-3B C17-methyltransferase (EC 2.1.1.131), encoded by 548485.3.124_9.peg or 548485.3.125_9.peg. MetaNetX MNXR68567.
- S-Adenosyl-L-methionine + cobalt-precorrin 4 => S-Adenosyl-L-homocysteine + cobalt-precorrin 5 + H+ in the cytoplasm. precorrin-4 C11-methyltransferase (EC 2.1.1.133), no gene assigned. MetaNetX MNXR68568.
- S-Adenosyl-L-methionine + cobalt-precorrin 5 + H2O => Acetaldehyde + S-Adenosyl-L-homocysteine + cobalt-precorrin 6 + H+ in the cytoplasm. precorrin-5 C1-methyltransferase (EC 2.1.1.-), encoded by 548485.3.peg.124. MetaNetX MNXR68569.
- cobalt-precorrin 6 + H+ + NADPH => cobalt-dihydro-precorrin 6 + NADP+ in the cytoplasm. precorrin-6A reductase (EC 1.3.1.54), encoded by 548485.3.126_15.peg. MetaNetX MNXR82030.
- 2 S-Adenosyl-L-methionine + cobalt-dihydro-precorrin 6 => 2 S-Adenosyl-L-homocysteine + CO2 + cobalt-precorrin 8 + H+ in the cytoplasm. precorrin-6Y C5,15-methyltransferase (decarboxylating) (EC 2.1.1.132), encoded by 548485.3.121_21.peg. MetaNetX MNXR71639.
- cobalt-precorrin 8 <=> Cobyrinate in the cytoplasm. precorrin-8X methylmutase (EC 5.4.1.2), encoded by 548485.3.119_24.peg. MetaNetX MNXR82041.
- 2 ATP + Cobyrinate + 2 L-glutamine + H2O => 2 ADP + Cob(II)yrinate a,c diamide + 2 L-glutamate + H+ + Diphosphate in the cytoplasm. Cob(II)yrinate a,c-diamide synthase (glutamine-hydrolysing) (EC 6.3.1.-), encoded by 548485.3.117_27.peg. MetaNetX MNXR82083.
- 2 Cob(II)yrinate a,c diamide + NADH => 2 Cob(I)yrinate a,c diamide + H+ + NAD+ in the cytoplasm. cob(II)yrinic acid a,c-diamide reductase (EC 1.16.8.1), encoded by 548485.3.peg.117. MetaNetX MNXR71302.
- ATP + Cob(I)yrinate a,c diamide + H+ => Adenosyl cobyrinate diamide + triphosphate(5-) in the cytoplasm. cob(I)yrinic acid a,c-diamide adenosyltransferase (EC 2.5.1.17), encoded by 548485.3.103_31.peg or 548485.3.104_31.peg or 548485.3.115_31.peg. MetaNetX MNXR82082.
- Adenosyl cobyrinate diamide + 4 ATP + 4 L-glutamine + 4 H2O => adenosyl-cobyric acid + 4 ADP + 4 L-glutamate + 4 H+ + 4 phosphate in the cytoplasm. adenosylcobyric acid synthase (glutamine-hydrolysing) (EC 6.3.5.10), encoded by 548485.3.134.peg or 548485.3.625.peg. MetaNetX MNXR81554.
- adenosyl-cobyric acid + D-1-Aminopropan-2-ol O-phosphate + ATP => Adenosyl cobinamide phosphate + ADP + H+ + phosphate in the cytoplasm. adenosylcobinamide-phosphate synthase (EC 6.3.1.10), encoded by 548485.3.118_33.peg. MetaNetX MNXR469.
- S-Adenosyl-L-methionine + Cobalt-precorrin-5b => S-Adenosyl-L-homocysteine + cobalt-precorrin 6 in the cytoplasm. Precorrin-5 C1-methyltransferase, step 2, encoded by 548485.3.120_13.peg. MetaNetX MNXR71638.
- ATP + L-threonine => ADP + H+ + L-Threonine O-3-phosphate in the cytoplasm. L threonine kinase (EC 2.7.1.177), no gene assigned. MetaNetX MNXR27465.
- H+ + L-Threonine O-3-phosphate => D-1-Aminopropan-2-ol O-phosphate + CO2 in the cytoplasm. threonine-phosphate decarboxylase (EC 4.1.1.81), encoded by 548485.3.116.peg. MetaNetX MNXR5061.
- S-Adenosyl-L-methionine + Precorrin 3B => S-Adenosyl-L-homocysteine + 3 H+ + Precorrin 4 in the cytoplasm. precorrin-3B C17-methyltransferase (EC 2.1.1.131), encoded by 548485.3.124_9.peg or 548485.3.125_9.peg. MetaNetX MNXR4114.
- S-Adenosyl-L-methionine + Precorrin 4 => S-Adenosyl-L-homocysteine + H+ + Precorrin 5 in the cytoplasm. precorrin-4 C11-methyltransferase (EC 2.1.1.133), encoded by 548485.3.123.peg. MetaNetX MNXR4113.
- H+ + NADPH + Precorrin 6A => NADP+ + Precorrin 6B in the cytoplasm. precorrin-6A reductase (EC 1.3.1.54), encoded by 548485.3.126_15.peg. MetaNetX MNXR83575.
- 2 S-Adenosyl-L-methionine + Precorrin 6B => 2 S-Adenosyl-L-homocysteine + CO2 + 2 H+ + Precorrin 8 in the cytoplasm. precorrin-6Y C5,15-methyltransferase (decarboxylating) (EC 2.1.1.132), encoded by 548485.3.122_17.peg. MetaNetX MNXR82040.
- H+ + Precorrin 8 => Hydrogenobyrinate in the cytoplasm. precorrin-8X methylmutase (EC 5.4.1.2), encoded by 548485.3.119_24.peg. MetaNetX MNXR83577.
- 2 ATP + 2 L-glutamine + H2O + Hydrogenobyrinate => 2 ADP + 2 L-glutamate + H+ + Hydrogenobyrinate a,c diamide + Diphosphate in the cytoplasm. Hydrogenobyrinate  <=> Hydrogenobyrinate a,c diamide (EC 6.3.5.9, 6.3.5.11), encoded by 548485.3.117_27.peg. MetaNetX MNXR69835.
- N1-(5-Phospho-alpha-D-ribosyl)-5,6-dimethylbenzimidazole + H2O => phosphate + N1-(alpha-D-ribosyl)-5,6-dimethylbenzimidazole in the cytoplasm. alpha-ribazole 5-phosphate phosphatase (EC 3.1.3.-), encoded by 548485.3.peg.110 or 548485.3.peg.142. MetaNetX MNXR4671.
- 2 S-Adenosyl-L-methionine + Uroporphyrinogen III => 2 S-Adenosyl-L-homocysteine + dihydrosirohydrochlorin + H+ in the cytoplasm. uroporphyrinogen methyltransferase (EC 2.1.1.107), encoded by 548485.3.peg.127. MetaNetX MNXR5286.
- S-Adenosyl-L-methionine + dihydrosirohydrochlorin => S-Adenosyl-L-homocysteine + H+ + Precorrin 3 A in the cytoplasm. precorrin-2 C20-methyltransferase (EC 2.1.1.130), encoded by 548485.3.129.peg. MetaNetX MNXR4115.
- dihydrosirohydrochlorin + NAD+ => H+ + NADH + sirohydrochlorin in the cytoplasm. sirohydrochlorin dehydrogenase (NAD) (EC 1.3.1.76, 2.1.1.107), encoded by 548485.3.127_2.peg or 548485.3.135_1.peg. MetaNetX MNXR69898.
- Co2+ + sirohydrochlorin => cobalt-precorrin 2 + H+ in the cytoplasm. sirohydrochlorin cobaltochelatase, irreversible (EC 4.99.1.3), encoded by 548485.3.128_3.peg. MetaNetX MNXR85382.

Genes: 548485.3.140_35.peg, 548485.3.118_33.peg, 548485.3.134.peg, 548485.3.625.peg, 548485.3.peg.140, 548485.3.141_37.peg, 548485.3.peg.103, 548485.3.peg.104, 548485.3.peg.115, 548485.3.124_9.peg, 548485.3.125_9.peg, 548485.3.peg.124, 548485.3.120_13.peg, 548485.3.121_21.peg, 548485.3.126_15.peg, 548485.3.119_24.peg, 548485.3.103_31.peg, 548485.3.104_31.peg, 548485.3.115_31.peg, 548485.3.peg.117, 548485.3.117_27.peg, 548485.3.123.peg, 548485.3.129.peg, 548485.3.122_17.peg, 548485.3.peg.110, 548485.3.peg.142, 548485.3.128_3.peg, 548485.3.127_2.peg, 548485.3.135_1.peg, 548485.3.116.peg, 548485.3.peg.127

Subsystem: Vitamin B12 metabolism